Vitamin B6 metabolism in Limosilactobacillus reuteri MM4-1A
Subsystem of Lactobacillus_reuteri_MM4_1A_ (opencobra/cobratoolbox), a genome-scale metabolic model of Limosilactobacillus reuteri MM4-1A. It holds 3 reactions and 1 gene.

1. 4-hydroxythreonine-4-phosphate dehydrogenase (AMOPBHL)
   H+ + 2-Amino-3-oxo-4-phosphonooxybutyrate -> CO2 + 3-Amino-2-oxopropyl phosphate  (cytosol)

2. Erythrose 4-phosphate dehydrogenase (E4PD), EC 1.2.1.72
   H2O + NAD+ + D-Erythrose 4-phosphate <-> 2 H+ + NADH + 4-Phospho-D-erythronate  (cytosol)
   Genes: 548485.3.peg.564

3. Pyridoxine biosynthesis glutamine amidotransferase (PLPS)
   L-glutamine + D-ribulose 5-phosphate(2-) + Glyceraldehyde 3-phosphate -> 3 H2O + H+ + L-glutamate(1-) + phosphate + Pyridoxal 5'-phosphate  (cytosol)